ViNE_precursor (diCenzo-GC/ViNE_Reconstruction): Reactions with no subsystem (part 20 of 50)
Organism: an organism or community that the file does not name
8748 reactions and 7012 genes.

- 1306.31 NoduleIIp_WATER [C] + 12.2873 NoduleIIp_Charged-ARG-tRNAs [C] + 41.8196 NoduleIIp_Charged-ASN-tRNAs [C] + 13.346 NoduleIIp_Charged-CYS-tRNAs [C] + 33.7071 NoduleIIp_Charged-GLN-tRNAs [C] + 33.7126 NoduleIIp_Charged-GLT-tRNAs [C] + 94.5239 NoduleIIp_Charged-GLY-tRNAs [C] + 12.6363 NoduleIIp_Charged-HIS-tRNAs [C] + 2.897 NoduleIIp_Charged-ILE-tRNAs [C] + 64.0845 NoduleIIp_Charged-ALA-tRNAs [C] + 41.8269 NoduleIIp_Charged-ASP-tRNAs [C] + 29.2261 NoduleIIp_Charged-LEU-tRNAs [C] + 36.0533 NoduleIIp_Charged-LYS-tRNAs [C] + 10.8367 NoduleIIp_Charged-MET-tRNAs [C] + 28.5224 NoduleIIp_Charged-PHE-tRNAs [C] + 16.111 NoduleIIp_Charged-PRO-tRNAs [C] + 41.4576 NoduleIIp_Charged-SER-tRNAs [C] + 30.203 NoduleIIp_Charged-THR-tRNAs [C] + 23.7224 NoduleIIp_Charged-TRP-tRNAs [C] + 27.4733 NoduleIIp_Charged-TYR-tRNAs [C] + 19.836 NoduleIIp_Charged-VAL-tRNAs [C] + 2.0616 NoduleIIp_ATP [C] + 10.6708 NoduleIIp_OLEATE-CPD [C] + 1179.22 NoduleIIp_WATER [G] + 51.3531 NoduleIIp_MAL [C] + 2.0616 NoduleIIp_CTP [C] + 144.656 NoduleIIp_GLT [C] + 2.0616 NoduleIIp_GTP [C] + 6.1855 NoduleIIp_L-ASPARTATE [C] + 37.2618 NoduleIIp_LINOLEIC_ACID [C] + 25.5258 NoduleIIp_LINOLENIC_ACID [C] + 18.4652 NoduleIIp_PALMITATE [C] + 15.5415 NoduleIIp_STEARIC_ACID [C] + 2.0616 NoduleIIp_UTP [C] + 19.6288 NoduleIIp_CIT [C] + 31.4883 NoduleIIp_SUC [C] + 34.4497 NoduleIIp_MYO-INOSITOL [C] + 236.294 NoduleIIp_GLC [C] + 202.218 NoduleIIp_SUCROSE [C] + 32.1207 NoduleIIp_GLY [C] + 226.464 NoduleIIp_UDP-L-ARABINOSE [C] + 33.9462 NoduleIIp_ASN [C] + 4.4021 NoduleIIp_ILE [C] + 15.2856 NoduleIIp_VAL [C] + 11.1327 NoduleIIp_DATP [C] + 6.8233 NoduleIIp_DCTP [C] + 6.8233 NoduleIIp_DGTP [C] + 11.1327 NoduleIIp_TTP [C] + 156.207 NoduleIIp_BETA-D-FRUCTOSE [C] + 1.745 NoduleIIp_PHE [C] + 4.1433 NoduleIIp_PRO [C] + 36.3202 NoduleIIp_COUMARYL-ALCOHOL [C] + 49.8636 NoduleIIp_SINAPYL-ALCOHOL [C] + 384.503 NoduleIIp_CONIFERYL-ALCOHOL [C] + 9.1321 NoduleIIp_CPD-8046 [C] + 24.3725 NoduleIIp_UDP-L-RHAMNOSE [C] + 83.4091 NoduleIIp_GDP-L-GALACTOSE [C] + 4.9997 NoduleIIp_5-OXOPROLINE [C] + 8.7393 NoduleIIp_THR [C] + 313.623 NoduleIIp_UDP-D-GALACTURONATE [C] + 32.4075 NoduleIIp_GUANOSINE_DIPHOSPHATE_FUCOSE [G] + 268.78 NoduleIIp_GDP-MANNOSE [G] + 1619.31 NoduleIIp_CELLULOSE [G] + 878.034 NoduleIIp_UDP-D-XYLOSE [G] → 389.296 NoduleIIp_PROTON [C] + 12.2873 NoduleIIp_ARG-tRNAs [C] + 41.8196 NoduleIIp_ASN-tRNAs [C] + 13.346 NoduleIIp_CYS-tRNAs [C] + 33.7071 NoduleIIp_GLN-tRNAs [C] + 33.7126 NoduleIIp_GLT-tRNAs [C] + 94.5239 NoduleIIp_GLY-tRNAs [C] + 12.6363 NoduleIIp_HIS-tRNAs [C] + 2.897 NoduleIIp_ILE-tRNAs [C] + 64.0845 NoduleIIp_ALA-tRNAs [C] + 41.8269 NoduleIIp_ASP-tRNAs [C] + 29.2261 NoduleIIp_LEU-tRNAs [C] + 36.0533 NoduleIIp_LYS-tRNAs [C] + 10.8367 NoduleIIp_MET-tRNAs [C] + 28.5224 NoduleIIp_PHE-tRNAs [C] + 16.111 NoduleIIp_PRO-tRNAs [C] + 41.4576 NoduleIIp_SER-tRNAs [C] + 30.203 NoduleIIp_THR-tRNAs [C] + 23.7224 NoduleIIp_TRP-tRNAs [C] + 27.4733 NoduleIIp_TYR-tRNAs [C] + 19.836 NoduleIIp_VAL-tRNAs [C] + 44.1585 NoduleIIp_PPI [C] + 564.459 NoduleIIp_UDP [C] + 83.4091 NoduleIIp_GDP [C] + 1179.22 NoduleIIp_PROTON [G] + 301.188 NoduleIIp_GDP [G] + 878.034 NoduleIIp_UDP [G] + 1.0852 NoduleIIp_BiomassRoot [cytosol]. BiomassRoot, no gene assigned.
- 0.25 NoduleIIp_ATP [C] + NoduleIIp_PPI [C] → 0.25 NoduleIIp_PROTON [C] + 0.25 NoduleIIp_Pi [C] + 0.25 NoduleIIp_ADP [C] + BacteroidIIp_cpd00012 [extracellular space]. EXCT for MNXM11, no gene assigned.
- NoduleIIp_PROTON [H] + NoduleIIp_LINOLENIC_ACID [H] ⇌ NoduleIIp_PROTON [C] + NoduleIIp_LINOLENIC_ACID [C]. THC LINOLENIC ACID, no gene assigned.
- 0.25 NoduleIIp_ATP + NoduleIIp_LINOLENIC_ACID → 0.25 NoduleIIp_PROTON + 0.25 NoduleIIp_Pi + 0.25 NoduleIIp_ADP in the C. NoduleIIp_TCE_LINOLENIC_ACID, no gene assigned.
- NoduleIIp_PROTON [C] + NoduleIIp_LYS [H] ⇌ NoduleIIp_PROTON [H] + NoduleIIp_LYS [C]. THC LYS, no gene assigned.
- NoduleIIp_PROTON [C] + NoduleIIp_L-CITRULLINE [C] + NoduleIIp_LYS [M] ⇌ NoduleIIp_LYS [C] + NoduleIIp_PROTON [M] + NoduleIIp_L-CITRULLINE [M]. TMC LYS CITRULLINE, no gene assigned.
- NoduleIIp_L-CITRULLINE [C] + NoduleIIp_HIS [M] ⇌ NoduleIIp_L-CITRULLINE [M] + NoduleIIp_HIS [C]. TMC HIS CITRULLINE, no gene assigned.
- NoduleIIp_PROTON [M] + NoduleIIp_HIS [M] + NoduleIIp_L-ORNITHINE [C] ⇌ NoduleIIp_PROTON [C] + NoduleIIp_HIS [C] + NoduleIIp_L-ORNITHINE [M]. TMC HIS ORNITHINE, no gene assigned.
- NoduleIIp_PROTON [C] + NoduleIIp_HIS [C] + NoduleIIp_LYS [M] ⇌ NoduleIIp_LYS [C] + NoduleIIp_PROTON [M] + NoduleIIp_HIS [M]. TMC LYS HIS, no gene assigned.
- NoduleIIp_LYS [M] + NoduleIIp_L-ORNITHINE [C] ⇌ NoduleIIp_LYS [C] + NoduleIIp_L-ORNITHINE [M]. TMC LYS ORNITHINE, no gene assigned.
- NoduleIIp_PROTON [C] + NoduleIIp_L-CITRULLINE [C] + NoduleIIp_L-ORNITHINE [M] ⇌ NoduleIIp_PROTON [M] + NoduleIIp_L-CITRULLINE [M] + NoduleIIp_L-ORNITHINE [C]. TMC ORNITHINE CITRULLINE, no gene assigned.
- 0.25 NoduleIIp_ATP [C] + NoduleIIp_L-ORNITHINE [C] → 0.25 NoduleIIp_PROTON [C] + 0.25 NoduleIIp_Pi [C] + 0.25 NoduleIIp_ADP [C] + BacteroidIIp_cpd00064 [extracellular space]. EXCT for MNXM89689, no gene assigned.
- BacteroidIIp_cpd00001 [cytosol] + BacteroidIIp_cpd00002 [cytosol] + BacteroidIIp_cpd00064 [extracellular space] → BacteroidIIp_cpd00067 [cytosol] + BacteroidIIp_cpd00009 [cytosol] + BacteroidIIp_cpd00008 [cytosol] + BacteroidIIp_cpd00064 [cytosol]. L-ornithine ABC transport, encoded by BacteroidIIp_smc02118 and BacteroidIIp_smc02119 and BacteroidIIp_smc02120 and BacteroidIIp_smc02121.
- 0.25 NoduleIIp_ATP [C] + BacteroidIIp_cpd00064 [extracellular space] → 0.25 NoduleIIp_PROTON [C] + 0.25 NoduleIIp_Pi [C] + 0.25 NoduleIIp_ADP [C] + NoduleIIp_L-ORNITHINE [C]. EXCT rev MNXM89689, no gene assigned.
- 2 NoduleIIp_PROTON [H] + NoduleIIp_METHYLENE-THF [H] ⇌ 2 NoduleIIp_PROTON [C] + NoduleIIp_METHYLENE-THF [C]. THC METHYLENE-THF, no gene assigned.
- 2 NoduleIIp_PROTON [M] + NoduleIIp_METHYLENE-THF [M] ⇌ 2 NoduleIIp_PROTON [C] + NoduleIIp_METHYLENE-THF [C]. TMC METHYLENE-THF, no gene assigned.
- 2 NoduleIIp_PROTON [C] + NoduleIIp_MG+2 [H] ⇌ 2 NoduleIIp_PROTON [H] + NoduleIIp_MG+2 [C]. THC MG+2, no gene assigned.
- 0.25 NoduleIIp_ATP [C] + NoduleIIp_MG+2 [C] → 0.25 NoduleIIp_PROTON [C] + 0.25 NoduleIIp_Pi [C] + 0.25 NoduleIIp_ADP [C] + BacteroidIIp_cpd00254 [extracellular space]. EXCT for MNXM653, no gene assigned.
- BacteroidIIp_cpd00254 [cytosol] ⇌ BacteroidIIp_cpd00254 [extracellular space]. Mg (magnesium) transport via diffusion, encoded by BacteroidIIp_smc00874 or BacteroidIIp_smc00399 or BacteroidIIp_smc01261.
- 0.25 NoduleIIp_ATP [C] + BacteroidIIp_cpd00254 [extracellular space] → 0.25 NoduleIIp_PROTON [C] + 0.25 NoduleIIp_Pi [C] + 0.25 NoduleIIp_ADP [C] + NoduleIIp_MG+2 [C]. EXCT rev MNXM653, no gene assigned.
- NoduleIIp_PROTON [H] + NoduleIIp_CPD-479 [H] ⇌ NoduleIIp_PROTON [C] + NoduleIIp_CPD-479 [C]. THC MTOB, no gene assigned.
- NoduleIIp_CPD-479 + NoduleIIp_L-ALPHA-ALANINE → NoduleIIp_PYRUVATE + NoduleIIp_MET in the C. Instance of Methionine transaminase, encoded by NoduleIIp_MtrunA17Chr4g0049241 or NoduleIIp_MtrunA17Chr4g0049231.
- 0.25 NoduleIIp_ATP [C] + NoduleIIp_MET [C] → 0.25 NoduleIIp_PROTON [C] + 0.25 NoduleIIp_Pi [C] + 0.25 NoduleIIp_ADP [C] + NoduleIIp_MET [H]. THC MET_2, no gene assigned.
- 2 NoduleIIp_S-ADENOSYLMETHIONINE + NoduleIIp_COPROPORPHYRINOGEN_III ⇌ 2 NoduleIIp_CARBON-DIOXIDE + 2 NoduleIIp_MET + NoduleIIp_PROTOPORPHYRINOGEN + 2 NoduleIIp_CH33ADO in the H. coproporphyrinogen dehydrogenase, encoded by NoduleIIp_MtrunA17Chr5g0448441.
- NoduleIIp_WATER + NoduleIIp_Oxidized-flavodoxins + NoduleIIp_CARBON-MONOXIDE ⇌ NoduleIIp_CARBON-DIOXIDE + NoduleIIp_Reduced-flavodoxins in the H. carbon-monoxide dehydrogenase (acceptor), no gene assigned.
- NoduleIIp_CO-A + NoduleIIp_NAD + NoduleIIp_PYRUVATE ⇌ NoduleIIp_CARBON-DIOXIDE + NoduleIIp_NADH + NoduleIIp_ACETYL-COA in the H. PYRUVDEH-RXN, encoded by NoduleIIp_MtrunA17Chr7g0276281 or NoduleIIp_MtrunA17Chr7g0216531 or NoduleIIp_MtrunA17Chr8g0345911 or NoduleIIp_MtrunA17Chr3g0116801.
- NoduleIIp_GLYCOLLATE + NoduleIIp_NAD ⇌ NoduleIIp_PROTON + NoduleIIp_GLYOX + NoduleIIp_NADH in the H. glyoxylate reductase, encoded by NoduleIIp_MtrunA17Chr2g0331641 or NoduleIIp_MtrunA17Chr4g0004711 or NoduleIIp_MtrunA17Chr4g0004721 or NoduleIIp_MtrunA17Chr7g0246361 or NoduleIIp_MtrunA17Chr4g0004681.
- NoduleIIp_GLYCOLLATE + NoduleIIp_NADP ⇌ NoduleIIp_PROTON + NoduleIIp_GLYOX + NoduleIIp_NADPH in the H. glyoxylate reductase (NADP+), encoded by NoduleIIp_MtrunA17Chr4g0004721 or NoduleIIp_MtrunA17Chr8g0351111 or NoduleIIp_MtrunA17Chr7g0246361 or NoduleIIp_MtrunA17Chr2g0331641 or NoduleIIp_MtrunA17Chr4g0004681 or NoduleIIp_MtrunA17Chr8g0351141 or NoduleIIp_MtrunA17Chr1g0210971.
- NoduleIIp_NADP + NoduleIIp_NADH ⇌ NoduleIIp_NAD + NoduleIIp_NADPH in the H. NADP NAD, no gene assigned.
- NoduleIIp_PROTON + NoduleIIp_NADPH + NoduleIIp_Quinones ⇌ NoduleIIp_NADP + NoduleIIp_Reduced-Quinones in the H. NAD(P)H dehydrogenase (quinone), encoded by NoduleIIp_MtrunA17Chr3g0084161 or NoduleIIp_MtrunA17Chr1g0195541 or NoduleIIp_MtrunA17Chr3g0130441 or NoduleIIp_MtrunA17Chr3g0130451 or NoduleIIp_MtrunA17Chr3g0130461 or NoduleIIp_MtrunA17Chr2g0281301 or NoduleIIp_MtrunA17CPg0493341 or NoduleIIp_MtrunA17Chr3g0084201 or NoduleIIp_MtrunA17Chr3g0143171 or NoduleIIp_MtrunA17Chr5g0425791 or NoduleIIp_MtrunA17CPg0492431 or NoduleIIp_MtrunA17Chr3R0289460 or NoduleIIp_MtrunA17Chr3g0131851 or NoduleIIp_MtrunA17Chr3g0082411 or NoduleIIp_MtrunA17Chr8g0353131 or NoduleIIp_MtrunA17Chr7R0042170 or NoduleIIp_MtrunA17Chr7g0222101 or NoduleIIp_MtrunA17Chr3g0126861 or NoduleIIp_MtrunA17Chr2g0281281 or NoduleIIp_MtrunA17Chr1g0153231 or NoduleIIp_MtrunA17Chr3g0084221 or NoduleIIp_MtrunA17Chr7g0245851 or NoduleIIp_MtrunA17CPg0492271.
- NoduleIIp_FORMATE + NoduleIIp_NADP → NoduleIIp_CARBON-DIOXIDE + NoduleIIp_NADPH in the H. formate dehydrogenase (NADP+), encoded by NoduleIIp_MtrunA17Chr6g0450821 or NoduleIIp_MtrunA17Chr6g0450811.
- 3 NoduleIIp_NADP + NoduleIIp_PHYTYL-PYROPHOSPHATE ⇌ 3 NoduleIIp_PROTON + 3 NoduleIIp_NADPH + NoduleIIp_GERANYLGERANYL-PP in the H. geranylgeranyl diphosphate reductase, encoded by NoduleIIp_MtrunA17Chr5g0440511.
- NoduleIIp_MAL + NoduleIIp_NADP ⇌ NoduleIIp_PROTON + NoduleIIp_OXALACETIC_ACID + NoduleIIp_NADPH in the H. malate dehydrogenase [NAD(P)+], encoded by NoduleIIp_MtrunA17Chr1g0167651 or NoduleIIp_MtrunA17Chr1g0187751 or NoduleIIp_MtrunA17Chr1g0197371 or NoduleIIp_MtrunA17Chr4g0049321 or NoduleIIp_MtrunA17Chr8g0360501 or NoduleIIp_MtrunA17Chr2R0100000.
- NoduleIIp_PROTON + NoduleIIp_NADPH + NoduleIIp_PLASTOQUINONE ⇌ NoduleIIp_NADP + NoduleIIp_PLASTOQUINOL-1 in the H. NAD(P)H dehydrogenase (plastoquinone), encoded by NoduleIIp_MtrunA17Chr7g0232021.
- NoduleIIp_CHOLINE + NoduleIIp_NADP ⇌ NoduleIIp_PROTON + NoduleIIp_NADPH + NoduleIIp_BETAINE_ALDEHYDE in the H. choline monooxygenase (NADP), encoded by NoduleIIp_MtrunA17Chr4g0071591.
- NoduleIIp_GLYCERATE + NoduleIIp_NADP ⇌ NoduleIIp_PROTON + NoduleIIp_NADPH + NoduleIIp_OH-PYR in the H. hydroxypyruvate reductase (NADP+), encoded by NoduleIIp_MtrunA17Chr8g0351111 or NoduleIIp_MtrunA17Chr8g0351141 or NoduleIIp_MtrunA17Chr1g0210971.
- 2 NoduleIIp_PROTON [H] + NoduleIIp_NICOTINATE_NUCLEOTIDE [H] ⇌ 2 NoduleIIp_PROTON [C] + NoduleIIp_NICOTINATE_NUCLEOTIDE [C]. THC NICOTINATE NUCLEOTIDE, no gene assigned.
- NoduleIIp_PROTON [H] + NoduleIIp_NITRITE [H] ⇌ NoduleIIp_PROTON [C] + NoduleIIp_NITRITE [C]. THC NITRITE, no gene assigned.
- 0.25 NoduleIIp_ATP [C] + NoduleIIp_NITRITE [C] → 0.25 NoduleIIp_PROTON [C] + 0.25 NoduleIIp_Pi [C] + 0.25 NoduleIIp_ADP [C] + BacteroidIIp_cpd00075 [extracellular space]. EXCT for MNXM107, no gene assigned.
- BacteroidIIp_cpd00067 [compartment p] + BacteroidIIp_cpd00075 [extracellular space] → BacteroidIIp_cpd00067 [cytosol] + BacteroidIIp_cpd00075 [cytosol]. Nitrite transport via proton symport, encoded by BacteroidIIp_smb20436.
- 0.25 NoduleIIp_ATP [C] + BacteroidIIp_cpd00075 [extracellular space] → 0.25 NoduleIIp_PROTON [C] + 0.25 NoduleIIp_Pi [C] + 0.25 NoduleIIp_ADP [C] + NoduleIIp_NITRITE [C]. EXCT rev MNXM107, no gene assigned.
- NoduleIIp_PROTON [H] + NoduleIIp_OLEATE-CPD [H] ⇌ NoduleIIp_PROTON [C] + NoduleIIp_OLEATE-CPD [C]. THC OLEATE-CPD, no gene assigned.
- NoduleIIp_PROTON [H] + NoduleIIp_OROTATE [H] ⇌ NoduleIIp_PROTON [C] + NoduleIIp_OROTATE [C]. THC OROTATE, no gene assigned.
- NoduleIIp_PROTON [H] + NoduleIIp_P-AMINO-BENZOATE [H] ⇌ NoduleIIp_PROTON [C] + NoduleIIp_P-AMINO-BENZOATE [C]. THC P-AMINO-BENZOATE, no gene assigned.
- NoduleIIp_PROTON [M] + NoduleIIp_P-AMINO-BENZOATE [M] ⇌ NoduleIIp_PROTON [C] + NoduleIIp_P-AMINO-BENZOATE [C]. TMC P-AMINO-BENZOATE, no gene assigned.
- NoduleIIp_PROTON [H] + NoduleIIp_PALMITATE [H] ⇌ NoduleIIp_PROTON [C] + NoduleIIp_PALMITATE [C]. THC PALMITATE, no gene assigned.
- NoduleIIp_PROTON [compartment X] + NoduleIIp_PALMITATE [compartment X] ⇌ NoduleIIp_PROTON [C] + NoduleIIp_PALMITATE [C]. TXC PALMITATE, no gene assigned.
- 4 NoduleIIp_PROTON [H] + NoduleIIp_PAPS [H] ⇌ 4 NoduleIIp_PROTON [C] + NoduleIIp_PAPS [C]. THC PAPS, no gene assigned.
- NoduleIIp_Pi [C] + NoduleIIp_PROTON [H] + NoduleIIp_PHOSPHO-ENOL-PYRUVATE [H] ⇌ NoduleIIp_PROTON [C] + NoduleIIp_Pi [H] + NoduleIIp_PHOSPHO-ENOL-PYRUVATE [C]. THC PEP Pi, no gene assigned.
- NoduleIIp_PROTON [H] + NoduleIIp_PYRUVATE [H] ⇌ NoduleIIp_PROTON [C] + NoduleIIp_PYRUVATE [C]. THC PYRUVATE, no gene assigned.
- 2 NoduleIIp_PROTON [H] + NoduleIIp_Pi [H] ⇌ 2 NoduleIIp_PROTON [C] + NoduleIIp_Pi [C]. THC Pi H+, no gene assigned.
- NoduleIIp_PROTON [H] + NoduleIIp_RIBOFLAVIN [H] ⇌ NoduleIIp_PROTON [C] + NoduleIIp_RIBOFLAVIN [C]. THC RIBOFLAVIN, no gene assigned.
- NoduleIIp_PROTON [C] + NoduleIIp_ADENOSYL-HOMO-CYS [C] + NoduleIIp_S-ADENOSYLMETHIONINE [H] ⇌ NoduleIIp_S-ADENOSYLMETHIONINE [C] + NoduleIIp_PROTON [H] + NoduleIIp_ADENOSYL-HOMO-CYS [H]. THC SAM SHAC, no gene assigned.
- 2 NoduleIIp_PROTON [H] + NoduleIIp_SULFATE [H] ⇌ 2 NoduleIIp_PROTON [C] + NoduleIIp_SULFATE [C]. THC SO4, no gene assigned.
- NoduleIIp_PROTON [H] + NoduleIIp_STEARIC_ACID [H] ⇌ NoduleIIp_PROTON [C] + NoduleIIp_STEARIC_ACID [C]. THC STEARIC ACID, no gene assigned.
- 2 NoduleIIp_PROTON [H] + NoduleIIp_THF [H] ⇌ 2 NoduleIIp_PROTON [C] + NoduleIIp_THF [C]. THC THF, no gene assigned.
- NoduleIIp_PROTON [C] + NoduleIIp_THIAMINE [H] ⇌ NoduleIIp_PROTON [H] + NoduleIIp_THIAMINE [C]. THC THIAMINE, no gene assigned.
- 4 NoduleIIp_PROTON [H] + NoduleIIp_UTP [H] ⇌ 4 NoduleIIp_PROTON [C] + NoduleIIp_UTP [C]. THC UTP, no gene assigned.
- NoduleIIp_PROTON [M] + NoduleIIp_ASCORBATE [M] + NoduleIIp_CPD-330 [C] ⇌ NoduleIIp_PROTON [C] + NoduleIIp_ASCORBATE [C] + NoduleIIp_CPD-330 [M]. TMC ASCORBATE CPD-330, no gene assigned.
- NoduleIIp_ASCORBATE + NoduleIIp_HYDROGEN-PEROXIDE → 2 NoduleIIp_WATER + NoduleIIp_L-DEHYDRO-ASCORBATE in the C. L-ascorbate peroxidase, encoded by NoduleIIp_MtrunA17Chr5g0405731 or NoduleIIp_MtrunA17Chr4g0030171.
- NoduleIIp_WATER + NoduleIIp_Charged-CYS-tRNAs → NoduleIIp_PROTON + NoduleIIp_CYS-tRNAs in the C. CYSCons tx, no gene assigned.
- NoduleIIp_PROTON [C] + NoduleIIp_CIS-ACONITATE [C] + NoduleIIp_MAL [M] ⇌ NoduleIIp_MAL [C] + NoduleIIp_PROTON [M] + NoduleIIp_CIS-ACONITATE [M]. TMC MAL ACONITATE, no gene assigned.
- NoduleIIp_CIS-ACONITATE [C] + NoduleIIp_CIT [M] ⇌ NoduleIIp_CIS-ACONITATE [M] + NoduleIIp_CIT [C]. TMC CIT ACONITATE, no gene assigned.
- NoduleIIp_CIS-ACONITATE [C] + NoduleIIp_THREO-DS-ISO-CITRATE [M] ⇌ NoduleIIp_CIS-ACONITATE [M] + NoduleIIp_THREO-DS-ISO-CITRATE [C]. TMC ISOCITRATE ACONITATE, no gene assigned.
- NoduleIIp_PROTON [C] + NoduleIIp_CIS-ACONITATE [C] + NoduleIIp_OXALACETIC_ACID [M] ⇌ NoduleIIp_OXALACETIC_ACID [C] + NoduleIIp_PROTON [M] + NoduleIIp_CIS-ACONITATE [M]. TMC OAA ACONITATE, no gene assigned.
- NoduleIIp_PROTON [C] + NoduleIIp_CIS-ACONITATE [C] + NoduleIIp_SUC [M] ⇌ NoduleIIp_PROTON [M] + NoduleIIp_CIS-ACONITATE [M] + NoduleIIp_SUC [C]. TMC SUC ACONITATE, no gene assigned.
- NoduleIIp_PROTON [C] + NoduleIIp_CIT [C] + NoduleIIp_MAL [M] ⇌ NoduleIIp_MAL [C] + NoduleIIp_PROTON [M] + NoduleIIp_CIT [M]. TMC MAL CIT, no gene assigned.
- NoduleIIp_CIT [M] + NoduleIIp_THREO-DS-ISO-CITRATE [C] ⇌ NoduleIIp_CIT [C] + NoduleIIp_THREO-DS-ISO-CITRATE [M]. TMC CIT ISOCITRATE, no gene assigned.
- NoduleIIp_PROTON [C] + NoduleIIp_CIT [C] + NoduleIIp_OXALACETIC_ACID [M] ⇌ NoduleIIp_OXALACETIC_ACID [C] + NoduleIIp_PROTON [M] + NoduleIIp_CIT [M]. TMC OAA CIT, no gene assigned.
- NoduleIIp_PROTON [C] + NoduleIIp_CIT [C] + NoduleIIp_SUC [M] ⇌ NoduleIIp_PROTON [M] + NoduleIIp_CIT [M] + NoduleIIp_SUC [C]. TMC SUC CIT, no gene assigned.
- NoduleIIp_PROTON [C] + NoduleIIp_THREO-DS-ISO-CITRATE [C] + NoduleIIp_MAL [M] ⇌ NoduleIIp_MAL [C] + NoduleIIp_PROTON [M] + NoduleIIp_THREO-DS-ISO-CITRATE [M]. TMC MAL ISOCITRATE, no gene assigned.
- NoduleIIp_MAL [C] + NoduleIIp_OXALACETIC_ACID [H] ⇌ NoduleIIp_MAL [H] + NoduleIIp_OXALACETIC_ACID [C]. THC OAA MAL, no gene assigned.
- NoduleIIp_PROTON [C] + NoduleIIp_THREO-DS-ISO-CITRATE [C] + NoduleIIp_OXALACETIC_ACID [M] ⇌ NoduleIIp_OXALACETIC_ACID [C] + NoduleIIp_PROTON [M] + NoduleIIp_THREO-DS-ISO-CITRATE [M]. TMC OAA ISOCITRATE, no gene assigned.
- NoduleIIp_MAL [C] + NoduleIIp_OXALACETIC_ACID [M] ⇌ NoduleIIp_OXALACETIC_ACID [C] + NoduleIIp_MAL [M]. TMC OAA MAL, no gene assigned.
- NoduleIIp_SULFATE [C] + NoduleIIp_MAL [M] ⇌ NoduleIIp_MAL [C] + NoduleIIp_SULFATE [M]. TMC MAL SO4, no gene assigned.
- NoduleIIp_MAL [M] + NoduleIIp_SUC [C] ⇌ NoduleIIp_MAL [C] + NoduleIIp_SUC [M]. TMC MAL SUC, no gene assigned.
- 2 NoduleIIp_PROTON [compartment X] + NoduleIIp_MAL [compartment X] ⇌ 2 NoduleIIp_PROTON [C] + NoduleIIp_MAL [C]. TXC MAL, no gene assigned.
- NoduleIIp_NADP + NoduleIIp_MAL ⇌ NoduleIIp_PROTON + NoduleIIp_NADPH + NoduleIIp_OXALACETIC_ACID in the C. malate dehydrogenase [NAD(P)+], encoded by NoduleIIp_MtrunA17Chr1g0167651 or NoduleIIp_MtrunA17Chr1g0187751 or NoduleIIp_MtrunA17Chr1g0197371 or NoduleIIp_MtrunA17Chr2R0100000 or NoduleIIp_MtrunA17Chr8g0334691.
- NoduleIIp_PROTON + NoduleIIp_NADPH + NoduleIIp_PLASTOQUINONE ⇌ NoduleIIp_NADP + NoduleIIp_PLASTOQUINOL-1 in the C. NAD(P)H dehydrogenase (plastoquinone), encoded by NoduleIIp_MtrunA17Chr7g0232021.
- NoduleIIp_NADP + NoduleIIp_CPD-9905 ⇌ NoduleIIp_PROTON + NoduleIIp_NADPH + NoduleIIp_CPD-7092 in the C. momilactone-A synthase, encoded by NoduleIIp_MtrunA17Chr7g0270441 or NoduleIIp_MtrunA17Chr7R0314100 or NoduleIIp_MtrunA17Chr7g0270461 or NoduleIIp_MtrunA17Chr7g0270471.
- NoduleIIp_NAD + NoduleIIp_CPD-9905 ⇌ NoduleIIp_PROTON + NoduleIIp_NADH + NoduleIIp_CPD-7092 in the C. momilactone-A synthase, encoded by NoduleIIp_MtrunA17Chr7g0270441 or NoduleIIp_MtrunA17Chr7R0314100 or NoduleIIp_MtrunA17Chr7g0270461 or NoduleIIp_MtrunA17Chr7g0270471.
- NoduleIIp_NAD + NoduleIIp_MANNITOL ⇌ NoduleIIp_PROTON + NoduleIIp_NADH + NoduleIIp_BETA-D-FRUCTOSE in the C. mannitol 2-dehydrogenase, encoded by NoduleIIp_MtrunA17Chr5g0411841.
- NoduleIIp_ATP + NoduleIIp_BETA-D-FRUCTOSE → NoduleIIp_PROTON + NoduleIIp_ADP + NoduleIIp_FRUCTOSE-6P in the C. fructokinase, encoded by NoduleIIp_MtrunA17Chr1R0193770 or NoduleIIp_MtrunA17Chr1g0183661 or NoduleIIp_MtrunA17Chr1g0183241 or NoduleIIp_MtrunA17Chr8g0340741 or NoduleIIp_MtrunA17Chr4g0033641 or NoduleIIp_MtrunA17Chr1g0156571 or NoduleIIp_MtrunA17Chr2g0329451 or NoduleIIp_MtrunA17Chr7g0246411 or NoduleIIp_MtrunA17Chr7g0246421 or NoduleIIp_MtrunA17Chr1g0171921 or NoduleIIp_MtrunA17Chr6g0474301 or NoduleIIp_MtrunA17Chr6g0474331 or NoduleIIp_MtrunA17Chr1g0177321 or NoduleIIp_MtrunA17Chr1g0204101 or NoduleIIp_MtrunA17Chr6g0487071 or NoduleIIp_MtrunA17Chr6g0487061.
- NoduleIIp_ALPHA-GLC-6-P ⇌ NoduleIIp_FRUCTOSE-6P in the C. RXN-6182, encoded by NoduleIIp_MtrunA17Chr6g0452201.
- NoduleIIp_PROTON [M] + NoduleIIp_PYRUVATE [M] ⇌ NoduleIIp_PROTON [C] + NoduleIIp_PYRUVATE [C]. TMC PYRUVATE H+, no gene assigned.
- 2 NoduleIIp_PROTON [M] + NoduleIIp_Pi [M] ⇌ 2 NoduleIIp_PROTON [C] + NoduleIIp_Pi [C]. TMC Pi H+, no gene assigned.
- NoduleIIp_PROTON [C] + NoduleIIp_THREO-DS-ISO-CITRATE [C] + NoduleIIp_SUC [M] ⇌ NoduleIIp_PROTON [M] + NoduleIIp_THREO-DS-ISO-CITRATE [M] + NoduleIIp_SUC [C]. TMC SUC ISOCITRATE, no gene assigned.
- 2 NoduleIIp_PROTON [M] + NoduleIIp_THF [M] ⇌ 2 NoduleIIp_PROTON [C] + NoduleIIp_THF [C]. TMC THF, no gene assigned.
- 3 NoduleIIp_PROTON [compartment X] + NoduleIIp_CIT [compartment X] ⇌ 3 NoduleIIp_PROTON [C] + NoduleIIp_CIT [C]. TXC CIT, no gene assigned.
- 0.25 NoduleIIp_ATP [C] + NoduleIIp_CIT [C] → 0.25 NoduleIIp_PROTON [C] + 0.25 NoduleIIp_Pi [C] + 0.25 NoduleIIp_ADP [C] + NoduleIIp_CIT [V]. TVC CIT_1, no gene assigned.
- 0.25 NoduleIIp_ATP [C] + NoduleIIp_CIT [V] → 0.25 NoduleIIp_PROTON [C] + 0.25 NoduleIIp_Pi [C] + 0.25 NoduleIIp_ADP [C] + NoduleIIp_CIT [C]. TVC CIT_2, no gene assigned.
- 0.25 NoduleIIp_ATP [C] + NoduleIIp_CIT [C] → 0.25 NoduleIIp_PROTON [C] + 0.25 NoduleIIp_Pi [C] + 0.25 NoduleIIp_ADP [C] + BacteroidIIp_cpd00137 [extracellular space]. EXCT for MNXM131, no gene assigned.
- 0.25 NoduleIIp_ATP [C] + BacteroidIIp_cpd00137 [extracellular space] → 0.25 NoduleIIp_PROTON [C] + 0.25 NoduleIIp_Pi [C] + 0.25 NoduleIIp_ADP [C] + NoduleIIp_CIT [C]. EXCT rev MNXM131, no gene assigned.
- 0.25 NoduleIIp_ATP + NoduleIIp_CIT → 0.25 NoduleIIp_PROTON + 0.25 NoduleIIp_Pi + 0.25 NoduleIIp_ADP in the C. NoduleIIp_TCE_CIT, no gene assigned.
- NoduleIIp_PROTON [compartment X] + NoduleIIp_INDOLE_ACETATE_AUXIN [compartment X] ⇌ NoduleIIp_PROTON [C] + NoduleIIp_INDOLE_ACETATE_AUXIN [C]. TXC INDOLE ACETATE AUXIN, no gene assigned.
- 2 NoduleIIp_PROTON [compartment X] + NoduleIIp_OXALACETIC_ACID [compartment X] ⇌ 2 NoduleIIp_PROTON [C] + NoduleIIp_OXALACETIC_ACID [C]. TXC OAA, no gene assigned.
- NoduleIIp_Pi [C] + NoduleIIp_OXALACETIC_ACID [M] ⇌ NoduleIIp_OXALACETIC_ACID [C] + NoduleIIp_Pi [M]. TMC OAA Pi, no gene assigned.
- NoduleIIp_SULFATE [C] + NoduleIIp_OXALACETIC_ACID [M] ⇌ NoduleIIp_OXALACETIC_ACID [C] + NoduleIIp_SULFATE [M]. TMC OAA SO4, no gene assigned.
- NoduleIIp_OXALACETIC_ACID [M] + NoduleIIp_SUC [C] ⇌ NoduleIIp_OXALACETIC_ACID [C] + NoduleIIp_SUC [M]. TMC OAA SUC, no gene assigned.
- NoduleIIp_GTP + NoduleIIp_OXALACETIC_ACID → NoduleIIp_CARBON-DIOXIDE + NoduleIIp_PHOSPHO-ENOL-PYRUVATE + NoduleIIp_GDP in the C. phosphoenolpyruvate carboxykinase (GTP), encoded by NoduleIIp_MtrunA17Chr1g0148101 or NoduleIIp_MtrunA17Chr7g0238121 or NoduleIIp_MtrunA17Chr3g0141011 or NoduleIIp_MtrunA17Chr2g0315891 or NoduleIIp_MtrunA17Chr8g0366821 or NoduleIIp_MtrunA17Chr4g0041131 or NoduleIIp_MtrunA17Chr1g0198921 or NoduleIIp_MtrunA17Chr8g0360571 or NoduleIIp_MtrunA17Chr0c01g0489521 or NoduleIIp_MtrunA17Chr2g0325821 or NoduleIIp_MtrunA17Chr5g0411471.
- NoduleIIp_Pi [C] + NoduleIIp_SUC [M] ⇌ NoduleIIp_SUC [C] + NoduleIIp_Pi [M]. TMC SUC Pi, no gene assigned.
- NoduleIIp_SULFATE [C] + NoduleIIp_SUC [M] ⇌ NoduleIIp_SUC [C] + NoduleIIp_SULFATE [M]. TMC SUC SO4, no gene assigned.
- 2 NoduleIIp_PROTON [compartment X] + NoduleIIp_SUC [compartment X] ⇌ 2 NoduleIIp_PROTON [C] + NoduleIIp_SUC [C]. TXC SUC, no gene assigned.
- 2 NoduleIIp_PROTON [compartment X] + NoduleIIp_SO3 [compartment X] ⇌ 2 NoduleIIp_PROTON [C] + NoduleIIp_SO3 [C]. TXC SO3, no gene assigned.
- 2 NoduleIIp_PROTON [compartment X] + NoduleIIp_SULFATE [compartment X] ⇌ 2 NoduleIIp_PROTON [C] + NoduleIIp_SULFATE [C]. TXC SO4, no gene assigned.
- 3 NoduleIIp_PROTON [compartment X] + NoduleIIp_THREO-DS-ISO-CITRATE [compartment X] ⇌ 3 NoduleIIp_PROTON [C] + NoduleIIp_THREO-DS-ISO-CITRATE [C]. TXC THREO-DS-ISO-CITRATE, no gene assigned.
- NoduleIIp_PROTON + NoduleIIp_NADH + NoduleIIp_NITRATE → NoduleIIp_WATER + NoduleIIp_NAD + NoduleIIp_NITRITE in the C. nitrate reductase (NADH), no gene assigned.
- NoduleIIp_PROTON + NoduleIIp_NADH + NoduleIIp_Quinones ⇌ NoduleIIp_NAD + NoduleIIp_Reduced-Quinones in the C. NAD(P)H dehydrogenase (quinone), encoded by NoduleIIp_MtrunA17Chr3g0084161 or NoduleIIp_MtrunA17Chr1g0195541 or NoduleIIp_MtrunA17Chr3g0130441 or NoduleIIp_MtrunA17Chr3g0130451 or NoduleIIp_MtrunA17Chr3g0130461 or NoduleIIp_MtrunA17Chr2g0281301 or NoduleIIp_MtrunA17Chr3g0084201 or NoduleIIp_MtrunA17Chr3g0143171 or NoduleIIp_MtrunA17Chr5g0425791 or NoduleIIp_MtrunA17Chr3R0289460 or NoduleIIp_MtrunA17Chr3g0131851 or NoduleIIp_MtrunA17Chr3g0082411 or NoduleIIp_MtrunA17Chr8g0353131 or NoduleIIp_MtrunA17Chr3g0126861 or NoduleIIp_MtrunA17Chr2g0281281 or NoduleIIp_MtrunA17Chr1g0153231 or NoduleIIp_MtrunA17Chr3g0084221 or NoduleIIp_MtrunA17Chr7g0245851.
- NoduleIIp_NAD + NoduleIIp_RIBITOL ⇌ NoduleIIp_PROTON + NoduleIIp_NADH + NoduleIIp_D-RIBULOSE in the C. ribitol 2-dehydrogenase, encoded by NoduleIIp_MtrunA17Chr1g0191751.
- NoduleIIp_RIBOSE ⇌ NoduleIIp_D-RIBULOSE in the C. ribose isomerase, no gene assigned.
- NoduleIIp_PROTON + NoduleIIp_NADH + NoduleIIp_PLASTOQUINONE ⇌ NoduleIIp_NAD + NoduleIIp_PLASTOQUINOL-1 in the C. NAD(P)H dehydrogenase (plastoquinone), encoded by NoduleIIp_MtrunA17Chr7g0232021.
- NoduleIIp_NAD + NoduleIIp_CPD-2961 → NoduleIIp_CARBON-DIOXIDE + NoduleIIp_NADH + NoduleIIp_RIBULOSE-5P in the C. RXN-3341, no gene assigned.
- NoduleIIp_PROTON + NoduleIIp_NADH + 0.5 NoduleIIp_OXYGEN-MOLECULE → NoduleIIp_WATER + NoduleIIp_NAD in the C. DEHOG, no gene assigned. Closed in the default model.
- NoduleIIp_WATER + NoduleIIp_Charged-GLN-tRNAs → NoduleIIp_PROTON + NoduleIIp_GLN-tRNAs in the C. GLNCons tx, no gene assigned.
- NoduleIIp_NADP + NoduleIIp_GLYCERATE ⇌ NoduleIIp_PROTON + NoduleIIp_NADPH + NoduleIIp_OH-PYR in the C. hydroxypyruvate reductase (NADP+), encoded by NoduleIIp_MtrunA17Chr8g0351111 or NoduleIIp_MtrunA17Chr8g0351141.
- NoduleIIp_PROTON + NoduleIIp_NADPH + NoduleIIp_FAD ⇌ NoduleIIp_NADP + NoduleIIp_FADH2 in the C. RXNDLN-22, encoded by NoduleIIp_MtrunA17Chr3g0132841 or NoduleIIp_MtrunA17Chr7g0264101 or NoduleIIp_MtrunA17Chr4g0072351.
- NoduleIIp_S-ADENOSYLMETHIONINE + NoduleIIp_CPD2GG-5224 ⇌ NoduleIIp_PROTON + NoduleIIp_ADENOSYL-HOMO-CYS + NoduleIIp_CPD-7026 in the C. RXN2GG-5233, no gene assigned.
- NoduleIIp_S-ADENOSYLMETHIONINE + NoduleIIp_CPD-6997 ⇌ NoduleIIp_PROTON + NoduleIIp_ADENOSYL-HOMO-CYS + NoduleIIp_CPD2GG-5223 in the C. RXNDLN-32, encoded by NoduleIIp_MtrunA17Chr4g0046341.
- NoduleIIp_CPD2GG-5223 ⇌ NoduleIIp_WATER + NoduleIIp_CPD2GG-5224 in the C. RXN2GG-5230, encoded by NoduleIIp_MtrunA17Chr5g0394211 or NoduleIIp_MtrunA17Chr1g0205871.
- NoduleIIp_WATER + NoduleIIp_Charged-GLT-tRNAs → NoduleIIp_PROTON + NoduleIIp_GLT-tRNAs in the C. GLTCons tx, no gene assigned.
- 0.75 NoduleIIp_PROTON [C] + 0.25 NoduleIIp_ATP [C] → 0.25 NoduleIIp_Pi [C] + 0.25 NoduleIIp_ADP [C] + NoduleIIp_PROTON [G]. TCG PROTON_1, no gene assigned.
- 0.25 NoduleIIp_ATP [C] + NoduleIIp_PROTON [G] → 1.25 NoduleIIp_PROTON [C] + 0.25 NoduleIIp_Pi [C] + 0.25 NoduleIIp_ADP [C]. TCG PROTON_2, no gene assigned.
- 0.75 NoduleIIp_PROTON [C] + 0.25 NoduleIIp_ATP [C] → 0.25 NoduleIIp_Pi [C] + 0.25 NoduleIIp_ADP [C] + BacteroidIIp_cpd00067 [extracellular space]. EXCT for MNXM01, no gene assigned.
- 0.25 NoduleIIp_ATP [C] + BacteroidIIp_cpd00067 [extracellular space] → 1.25 NoduleIIp_PROTON [C] + 0.25 NoduleIIp_Pi [C] + 0.25 NoduleIIp_ADP [C]. EXCT rev MNXM01, no gene assigned.
- 0.75 NoduleIIp_PROTON + 0.25 NoduleIIp_ATP → 0.25 NoduleIIp_Pi + 0.25 NoduleIIp_ADP in the C. NoduleIIp_TCE_PROTON, no gene assigned.
- NoduleIIp_Pi [C] + NoduleIIp_XYLULOSE-5-PHOSPHATE [H] ⇌ NoduleIIp_Pi [H] + NoduleIIp_XYLULOSE-5-PHOSPHATE [C]. THC X5P Pi, no gene assigned.
- NoduleIIp_WATER + NoduleIIp_3-5-ADP ⇌ NoduleIIp_Pi + NoduleIIp_AMP in the H. 3′(2′),5′-bisphosphate nucleotidase, encoded by NoduleIIp_MtrunA17Chr8g0360681.
- NoduleIIp_ATP + NoduleIIp_CO-A + NoduleIIp_PALMITATE ⇌ NoduleIIp_AMP + NoduleIIp_PALMITYL-COA + NoduleIIp_PPI in the H. RXN-9623, encoded by NoduleIIp_MtrunA17Chr1g0194371 or NoduleIIp_MtrunA17Chr1g0205711 or NoduleIIp_MtrunA17Chr1g0187391.
- NoduleIIp_GLYCEROL-3P + NoduleIIp_PALMITYL-COA ⇌ NoduleIIp_CO-A + NoduleIIp_1-PALMITOYLGLYCEROL-3-PHOSPHATE in the H. RXNDLN-4, no gene assigned.
- NoduleIIp_PALMITYL-COA + NoduleIIp_1-PALMITOYLGLYCEROL-3-PHOSPHATE ⇌ NoduleIIp_CO-A + NoduleIIp_CPD0-1422 in the H. RXNDLN-5, no gene assigned.
- NoduleIIp_WATER + NoduleIIp_FARNESYL-PP + NoduleIIp_PROTOHEME ⇌ NoduleIIp_PPI + NoduleIIp_HEME_O in the H. heme o biosynthesis, no gene assigned.
- 2 NoduleIIp_PROTON [H] + NoduleIIp_HEME_O [H] → 2 NoduleIIp_PROTON [C]. NoduleIIp_THE_HEME_O, no gene assigned.
- NoduleIIp_WATER + NoduleIIp_PPI → NoduleIIp_PROTON + 2 NoduleIIp_Pi in the H. inorganic diphosphatase, encoded by NoduleIIp_MtrunA17Chr2g0280151 or NoduleIIp_MtrunA17Chr5g0404551 or NoduleIIp_MtrunA17Chr4g0064741.
- NoduleIIp_PROTON + NoduleIIp_NADH + NoduleIIp_Oxidized-flavodoxins ⇌ NoduleIIp_NAD + NoduleIIp_Reduced-flavodoxins in the H. NADH dehydrogenase, encoded by NoduleIIp_MtrunA17Chr6g0470231 or NoduleIIp_MtrunA17Chr4g0025661 or NoduleIIp_MtrunA17Chr8g0337221.
- NoduleIIp_PROTON + NoduleIIp_NADH + NoduleIIp_Quinones ⇌ NoduleIIp_NAD + NoduleIIp_Reduced-Quinones in the H. NAD(P)H dehydrogenase (quinone), encoded by NoduleIIp_MtrunA17Chr3g0084161 or NoduleIIp_MtrunA17Chr1g0195541 or NoduleIIp_MtrunA17Chr3g0130441 or NoduleIIp_MtrunA17Chr3g0130451 or NoduleIIp_MtrunA17Chr3g0130461 or NoduleIIp_MtrunA17Chr2g0281301 or NoduleIIp_MtrunA17CPg0493341 or NoduleIIp_MtrunA17Chr3g0084201 or NoduleIIp_MtrunA17Chr3g0143171 or NoduleIIp_MtrunA17Chr5g0425791 or NoduleIIp_MtrunA17CPg0492431 or NoduleIIp_MtrunA17Chr3R0289460 or NoduleIIp_MtrunA17Chr3g0131851 or NoduleIIp_MtrunA17Chr3g0082411 or NoduleIIp_MtrunA17Chr8g0353131 or NoduleIIp_MtrunA17Chr7R0042170 or NoduleIIp_MtrunA17Chr7g0222101 or NoduleIIp_MtrunA17Chr3g0126861 or NoduleIIp_MtrunA17Chr2g0281281 or NoduleIIp_MtrunA17Chr1g0153231 or NoduleIIp_MtrunA17Chr3g0084221 or NoduleIIp_MtrunA17Chr7g0245851 or NoduleIIp_MtrunA17CPg0492271.
- 2 NoduleIIp_WATER + NoduleIIp_NAD + NoduleIIp_L-DELTA1-PYRROLINE_5-CARBOXYLATE ⇌ NoduleIIp_PROTON + NoduleIIp_GLT + NoduleIIp_NADH in the H. 1-pyrroline-5-carboxylate dehydrogenase, no gene assigned.
- NoduleIIp_PROTON + NoduleIIp_NADH + NoduleIIp_PLASTOQUINONE ⇌ NoduleIIp_NAD + NoduleIIp_PLASTOQUINOL-1 in the H. NAD(P)H dehydrogenase (plastoquinone), encoded by NoduleIIp_MtrunA17Chr7g0232021.
- NoduleIIp_NAD + NoduleIIp_CPD-2961 → NoduleIIp_CARBON-DIOXIDE + NoduleIIp_NADH + NoduleIIp_RIBULOSE-5P in the H. RXN-3341, no gene assigned.
- NoduleIIp_WATER + 2 NoduleIIp_NAD + NoduleIIp_HISTIDINOL → 3 NoduleIIp_PROTON + 2 NoduleIIp_NADH + NoduleIIp_HIS in the H. histidinol dehydrogenase, encoded by NoduleIIp_MtrunA17Chr2g0292691.
- 0.25 NoduleIIp_ATP [C] + NoduleIIp_HIS [H] → 0.25 NoduleIIp_PROTON [C] + 0.25 NoduleIIp_Pi [C] + 0.25 NoduleIIp_ADP [C] + NoduleIIp_HIS [C]. THC HIS_1, no gene assigned.
- 0.25 NoduleIIp_ATP [C] + NoduleIIp_HIS [C] → 0.25 NoduleIIp_PROTON [C] + 0.25 NoduleIIp_Pi [C] + 0.25 NoduleIIp_ADP [C] + NoduleIIp_HIS [H]. THC HIS_2, no gene assigned.
- NoduleIIp_WATER + NoduleIIp_PYRIDOXAL_PHOSPHATE ⇌ NoduleIIp_Pi + NoduleIIp_PYRIDOXAL in the C. pyridoxal phosphatase, encoded by NoduleIIp_MtrunA17Chr8g0389271 or NoduleIIp_MtrunA17Chr8g0341701 or NoduleIIp_MtrunA17Chr2g0330511.
- NoduleIIp_Pi + NoduleIIp_MALTOTETRAOSE ⇌ NoduleIIp_GLC-1-P + NoduleIIp_MALTOTRIOSE in the C. maltodextrin phosphorylase, no gene assigned.
- NoduleIIp_GLC-1-P ⇌ NoduleIIp_ALPHA-GLC-6-P in the C. phosphoglucomutase (glucose-cofactor), no gene assigned.
- NoduleIIp_D-glucose-6-phosphate ⇌ NoduleIIp_ALPHA-GLC-6-P in the C. Glucose-6-P Isomerase, encoded by NoduleIIp_MtrunA17Chr6g0452201.
- NoduleIIp_Pi + NoduleIIp_1-4-alpha-D-Glucan ⇌ NoduleIIp_GLC-1-P in the C. phosphorylase, encoded by NoduleIIp_MtrunA17Chr4g0043041 or NoduleIIp_MtrunA17Chr6R0023180 or NoduleIIp_MtrunA17Chr6g0454401 or NoduleIIp_MtrunA17Chr6g0454411 or NoduleIIp_MtrunA17Chr2g0282731 or NoduleIIp_MtrunA17Chr3g0103771.
- NoduleIIp_MALTOSE + NoduleIIp_MALTOTRIOSE ⇌ NoduleIIp_GLC + NoduleIIp_MALTOTETRAOSE in the C. 4-α-glucanotransferase, encoded by NoduleIIp_MtrunA17Chr8g0365861 or NoduleIIp_MtrunA17Chr7g0255461.
- NoduleIIp_PROTON [V] + NoduleIIp_GLC [C] → NoduleIIp_PROTON [C] + NoduleIIp_GLC [V]. TVC PROTON GLC, no gene assigned.
- NoduleIIp_GLC ⇌ NoduleIIp_BETA-D-FRUCTOSE in the V. glucose isomerase, encoded by NoduleIIp_MtrunA17Chr4g0072851.
- NoduleIIp_GLC ⇌ NoduleIIp_ALPHA-GLUCOSE in the C. aldose 1-epimerase, no gene assigned.
- NoduleIIp_MALTOSE ⇌ NoduleIIp_ALPHA-GLUCOSE + NoduleIIp_Maltodextrins in the C. 4-α-glucosyltransferase, encoded by NoduleIIp_MtrunA17Chr8g0365861 or NoduleIIp_MtrunA17Chr7g0255461.
- NoduleIIp_WATER + 4 NoduleIIp_Maltodextrins ⇌ NoduleIIp_MALTOTETRAOSE in the C. Isoamylase, encoded by NoduleIIp_MtrunA17Chr8g0389131.
- NoduleIIp_WATER + NoduleIIp_MALTOTETRAOSE → NoduleIIp_GLC + NoduleIIp_MALTOTRIOSE in the C. MALTET-RXN, no gene assigned.
- 0.25 NoduleIIp_ATP [C] + NoduleIIp_GLC [C] → 0.25 NoduleIIp_PROTON [C] + 0.25 NoduleIIp_Pi [C] + 0.25 NoduleIIp_ADP [C] + NoduleIIp_GLC [H]. THC GLC_1, no gene assigned.
- NoduleIIp_GLC ⇌ NoduleIIp_ALPHA-GLUCOSE in the H. aldose 1-epimerase, no gene assigned.
- 0.25 NoduleIIp_ATP [C] + NoduleIIp_GLC [H] → 0.25 NoduleIIp_PROTON [C] + 0.25 NoduleIIp_Pi [C] + 0.25 NoduleIIp_ADP [C] + NoduleIIp_GLC [C]. THC GLC_2, no gene assigned.
- 0.25 NoduleIIp_ATP [C] + 0.75 NoduleIIp_Pi [C] → 0.25 NoduleIIp_PROTON [C] + 0.25 NoduleIIp_ADP [C] + BacteroidIIp_cpd00009 [extracellular space]. EXCT for MNXM9, no gene assigned.
- 0.25 NoduleIIp_ATP [C] + BacteroidIIp_cpd00009 [extracellular space] → 0.25 NoduleIIp_PROTON [C] + 1.25 NoduleIIp_Pi [C] + 0.25 NoduleIIp_ADP [C]. EXCT rev MNXM9, no gene assigned.
- 0.25 NoduleIIp_ATP [C] + NoduleIIp_MALTOTRIOSE [C] → 0.25 NoduleIIp_PROTON [C] + 0.25 NoduleIIp_Pi [C] + 0.25 NoduleIIp_ADP [C] + BacteroidIIp_cpd01262 [extracellular space]. EXCT for MNXM468, no gene assigned.
- BacteroidIIp_cpd00001 [cytosol] + BacteroidIIp_cpd00002 [cytosol] + BacteroidIIp_cpd01262 [extracellular space] → BacteroidIIp_cpd00067 [cytosol] + BacteroidIIp_cpd00009 [cytosol] + BacteroidIIp_cpd00008 [cytosol] + BacteroidIIp_cpd01262 [cytosol]. Maltotriose ABC transport, encoded by (BacteroidIIp_smb20325 and BacteroidIIp_smb20326 and BacteroidIIp_smb20327 and BacteroidIIp_smb20328) or (BacteroidIIp_smc03061 and BacteroidIIp_smc03062 and BacteroidIIp_smc03063 and BacteroidIIp_smc03065).
- BacteroidIIp_cpd00001 + BacteroidIIp_cpd01262 → BacteroidIIp_cpd00027 + BacteroidIIp_cpd00179 in the cytosol. Maltotriose hydrolase, encoded by BacteroidIIp_smc03064 or BacteroidIIp_smc01532.
- BacteroidIIp_cpd00001 + BacteroidIIp_cpd00179 → 2 BacteroidIIp_cpd00027 in the cytosol. Maltose hydrolase, encoded by BacteroidIIp_smc03064 or BacteroidIIp_smc01532.
- BacteroidIIp_cpd00179 ⇌ BacteroidIIp_cpd00794 in the cytosol. Maltose alpha D glucosylmutase, encoded by BacteroidIIp_smb20099.
- 0.25 NoduleIIp_ATP [C] + BacteroidIIp_cpd01262 [extracellular space] → 0.25 NoduleIIp_PROTON [C] + 0.25 NoduleIIp_Pi [C] + 0.25 NoduleIIp_ADP [C] + NoduleIIp_MALTOTRIOSE [C]. EXCT rev MNXM468, no gene assigned.
- 0.25 NoduleIIp_ATP [C] + NoduleIIp_HIS [C] → 0.25 NoduleIIp_PROTON [C] + 0.25 NoduleIIp_Pi [C] + 0.25 NoduleIIp_ADP [C] + BacteroidIIp_cpd00119 [extracellular space]. EXCT for MNXM134, no gene assigned.
- BacteroidIIp_cpd00001 [cytosol] + BacteroidIIp_cpd00002 [cytosol] + BacteroidIIp_cpd00119 [extracellular space] → BacteroidIIp_cpd00067 [cytosol] + BacteroidIIp_cpd00009 [cytosol] + BacteroidIIp_cpd00008 [cytosol] + BacteroidIIp_cpd00119 [cytosol]. L-histidine ABC transport, encoded by (BacteroidIIp_smc00672 and BacteroidIIp_smc00671 and BacteroidIIp_smc00670) or (BacteroidIIp_smc02118 and BacteroidIIp_smc02119 and BacteroidIIp_smc02120 and BacteroidIIp_smc02121).
- BacteroidIIp_cpd00002 + BacteroidIIp_cpd00119 + BacteroidIIp_cpd11914 → BacteroidIIp_cpd00012 + BacteroidIIp_cpd00018 + BacteroidIIp_cpd12228 in the cytosol. L-Histidyl-tRNA(His) synthetase, encoded by BacteroidIIp_smc00919.
- BacteroidIIp_cpd00119 → BacteroidIIp_cpd00013 + BacteroidIIp_cpd00581 in the cytosol. Histidine ammonia-lyase, encoded by BacteroidIIp_smb21165 or BacteroidIIp_smc00669.
- BacteroidIIp_cpd02311 ⇌ BacteroidIIp_cpd00001 + BacteroidIIp_cpd00581 in the cytosol. Urocanate hydratase, encoded by BacteroidIIp_smb21163.
- BacteroidIIp_cpd00001 [cytosol] + BacteroidIIp_cpd00002 [cytosol] + BacteroidIIp_cpd00104 [extracellular space] → BacteroidIIp_cpd00067 [cytosol] + BacteroidIIp_cpd00009 [cytosol] + BacteroidIIp_cpd00008 [cytosol] + BacteroidIIp_cpd00104 [cytosol]. Biotin ABC transport, encoded by BacteroidIIp_smc00964 and BacteroidIIp_smc00963 and BacteroidIIp_smc00962.
- BacteroidIIp_cpd00001 [cytosol] + BacteroidIIp_cpd00002 [cytosol] + BacteroidIIp_cpd00048 [extracellular space] → BacteroidIIp_cpd00067 [cytosol] + BacteroidIIp_cpd00009 [cytosol] + BacteroidIIp_cpd00008 [cytosol] + BacteroidIIp_cpd00048 [cytosol]. SO4 (sulfate) ABC transport, encoded by BacteroidIIp_smb21132 and (BacteroidIIp_smb21130 or BacteroidIIp_sma2067) and (BacteroidIIp_sma2069 or BacteroidIIp_smb21133) and BacteroidIIp_smb21131.
- BacteroidIIp_cpd00001 [cytosol] + BacteroidIIp_cpd00002 [cytosol] + BacteroidIIp_cpd00076 [extracellular space] → BacteroidIIp_cpd00067 [cytosol] + BacteroidIIp_cpd00009 [cytosol] + BacteroidIIp_cpd00008 [cytosol] + BacteroidIIp_cpd00076 [cytosol]. Sucrose ABC transport, encoded by (BacteroidIIp_smb20325 and BacteroidIIp_smb20326 and BacteroidIIp_smb20327 and BacteroidIIp_smb20328) or (BacteroidIIp_smc03061 and BacteroidIIp_smc03062 and BacteroidIIp_smc03063 and BacteroidIIp_smc03065).
- BacteroidIIp_cpd00001 + BacteroidIIp_cpd00382 ⇌ BacteroidIIp_cpd00076 + BacteroidIIp_cpd00108 in the cytosol. Raffinose galactohydrolase, encoded by BacteroidIIp_smb21648 or BacteroidIIp_smb21643.